A KEGG organism pathway
Organism: Hydrogenovibrio crunogenus (Prokaryotes > Bacteria > other Gammaproteobacteria > Hydrogenovibrio)
Genes are placed on KEGG's reference pathway by orthology. The organism may not use every step.
Only part of this genome's gene assignments is listed here. (part 1 of 2)

[Reaction sequence 1]
1) Pyruvate <=> (S)-2-Acetolactate. (S)-2-Acetolactate + CO2 <=> 2 Pyruvate (R00226, EC 2.2.1.6). Catalysed by acetolactate synthase I/II/III large subunit: Tcr_0051, Tcr_0634, Tcr_2032; acetolactate synthase I/III small subunit: Tcr_0635.
2) (S)-2-Acetolactate <=> 3-Hydroxy-3-methyl-2-oxobutanoic acid (R05071, EC 1.1.1.86). Catalysed by ketol-acid reductoisomerase: Tcr_0636.
3) 3-Hydroxy-3-methyl-2-oxobutanoic acid <=> (R)-2,3-Dihydroxy-3-methylbutanoate. (R)-2,3-Dihydroxy-3-methylbutanoate + NADP+ <=> 3-Hydroxy-3-methyl-2-oxobutanoic acid + NADPH + H+ (R04440, EC 1.1.1.86). Catalysed by ketol-acid reductoisomerase: Tcr_0636.
- Alternative to steps 2-3: (S)-2-Acetolactate => (R)-2,3-Dihydroxy-3-methylbutanoate. (R)-2,3-Dihydroxy-3-methylbutanoate + NADP+ <=> (S)-2-Acetolactate + NADPH + H+ (R04439, EC 1.1.1.86). Catalysed by ketol-acid reductoisomerase: Tcr_0636.
4) (R)-2,3-Dihydroxy-3-methylbutanoate <=> 3-Methyl-2-oxobutanoic acid. (R)-2,3-Dihydroxy-3-methylbutanoate <=> 3-Methyl-2-oxobutanoic acid + H2O (R04441, EC 4.2.1.9). Catalysed by dihydroxy-acid dehydratase: Tcr_0599.
5) 3-Methyl-2-oxobutanoic acid <=> L-Valine. L-Valine + 2-Oxoglutarate <=> 3-Methyl-2-oxobutanoic acid + L-Glutamate (R01214, EC 2.6.1.42). Catalysed by branched-chain amino acid aminotransferase: Tcr_0534.
6) New starting compound: 2-Oxobutanoate <=> (S)-2-Aceto-2-hydroxybutanoate. Pyruvate + 2-Oxobutanoate <=> (S)-2-Aceto-2-hydroxybutanoate + CO2 (R08648, EC 2.2.1.6). Catalysed by acetolactate synthase I/II/III large subunit: Tcr_0051, Tcr_0634, Tcr_2032; acetolactate synthase I/III small subunit: Tcr_0635.
7) (S)-2-Aceto-2-hydroxybutanoate <=> (R)-3-Hydroxy-3-methyl-2-oxopentanoate (R05069, EC 1.1.1.86). Catalysed by ketol-acid reductoisomerase: Tcr_0636.
8) (R)-3-Hydroxy-3-methyl-2-oxopentanoate <=> (R)-2,3-Dihydroxy-3-methylpentanoate. (R)-2,3-Dihydroxy-3-methylpentanoate + NADP+ <=> (R)-3-Hydroxy-3-methyl-2-oxopentanoate + NADPH + H+ (R05068, EC 1.1.1.86). Catalysed by ketol-acid reductoisomerase: Tcr_0636.
9) (R)-2,3-Dihydroxy-3-methylpentanoate <=> (S)-3-Methyl-2-oxopentanoic acid. (R)-2,3-Dihydroxy-3-methylpentanoate <=> (S)-3-Methyl-2-oxopentanoic acid + H2O (R05070, EC 4.2.1.9). Catalysed by dihydroxy-acid dehydratase: Tcr_0599.
10) (S)-3-Methyl-2-oxopentanoic acid <=> L-Isoleucine. L-Isoleucine + 2-Oxoglutarate <=> (S)-3-Methyl-2-oxopentanoic acid + L-Glutamate (R02199, EC 2.6.1.42). Catalysed by branched-chain amino acid aminotransferase: Tcr_0534.

[Reaction sequence 2]
1) L-Glutamate <=> L-Glutamyl-tRNA(Glu). tRNA(Glu) + L-Glutamate + ATP <=> L-Glutamyl-tRNA(Glu) + Diphosphate + AMP (R05578, EC 6.1.1.17). Catalysed by glutamyl-tRNA synthetase: Tcr_1216.
2) L-Glutamyl-tRNA(Glu) <=> (S)-4-Amino-5-oxopentanoate. L-Glutamyl-tRNA(Glu) + NADPH + H+ <=> (S)-4-Amino-5-oxopentanoate + tRNA(Glu) + NADP+ (R04109, EC 1.2.1.70). Catalysed by glutamyl-tRNA reductase: Tcr_0390.
3) (S)-4-Amino-5-oxopentanoate <=> 5-Aminolevulinate. 5-Aminolevulinate <=> (S)-4-Amino-5-oxopentanoate (R02272, EC 5.4.3.8). Catalysed by glutamate-1-semialdehyde 2,1-aminomutase: Tcr_1570.
4) 5-Aminolevulinate <=> Porphobilinogen. 2 5-Aminolevulinate <=> Porphobilinogen + 2 H2O (R00036, EC 4.2.1.24). Catalysed by porphobilinogen synthase: Tcr_0154.
5) Porphobilinogen <=> Hydroxymethylbilane. 4 Porphobilinogen + H2O <=> Hydroxymethylbilane + 4 Ammonia (R00084, EC 2.5.1.61). Catalysed by hydroxymethylbilane synthase: Tcr_0112.
6) Hydroxymethylbilane <=> Uroporphyrinogen III. Hydroxymethylbilane <=> Uroporphyrinogen III + H2O (R03165, EC 4.2.1.75). Catalysed by uroporphyrinogen-III synthase: Tcr_0113.
7) Uroporphyrinogen III <=> Coproporphyrinogen III. Uroporphyrinogen III <=> Coproporphyrinogen III + 4 CO2 (R03197, EC 4.1.1.37). Catalysed by uroporphyrinogen decarboxylase: Tcr_0123.
8) Coproporphyrinogen III <=> Protoporphyrinogen IX. Coproporphyrinogen III + Oxygen <=> Protoporphyrinogen IX + 2 CO2 + 2 H2O (R03220, EC 1.3.3.3). Catalysed by coproporphyrinogen III oxidase: Tcr_0017. Alternatively: Coproporphyrinogen III + 2 S-Adenosyl-L-methionine <=> Protoporphyrinogen IX + 2 CO2 + 2 L-Methionine + 2 5'-Deoxyadenosine (R06895, EC 1.3.98.3). Catalysed by oxygen-independent coproporphyrinogen III oxidase: Tcr_0501.
9) Protoporphyrinogen IX => Protoporphyrin. Protoporphyrinogen IX + 3 Acceptor <=> Protoporphyrin + 3 Reduced acceptor (R12605, EC 1.3.99.-). Catalysed by protoporphyrinogen IX oxidase: Tcr_1325.
10) Protoporphyrin <=> Heme. Protoporphyrin + Fe2+ <=> Heme + 2 H+ (R00310, EC 4.98.1.1). Catalysed by protoporphyrin/coproporphyrin ferrochelatase: Tcr_1864.

[Reaction sequence 3 (genes listed for only part of it)]
1) 5-Phospho-alpha-D-ribose 1-diphosphate <=> 1-(5-Phospho-D-ribosyl)-ATP. 1-(5-Phospho-D-ribosyl)-ATP + Diphosphate <=> ATP + 5-Phospho-alpha-D-ribose 1-diphosphate (R01071, EC 2.4.2.17). Catalysed by ATP phosphoribosyltransferase: Tcr_0988; ATP phosphoribosyltransferase regulatory subunit: Tcr_1093.
2) 1-(5-Phospho-D-ribosyl)-ATP <=> Phosphoribosyl-AMP. 1-(5-Phospho-D-ribosyl)-ATP + H2O <=> Phosphoribosyl-AMP + Diphosphate (R04035, EC 3.6.1.31). Catalysed by phosphoribosyl-ATP pyrophosphohydrolase: Tcr_1970.
3) Phosphoribosyl-AMP <=> 5-(5-Phospho-D-ribosylaminoformimino)-1-(5-phosphoribosyl)-imidazole-4-carboxamide. Phosphoribosyl-AMP + H2O <=> 5-(5-Phospho-D-ribosylaminoformimino)-1-(5-phosphoribosyl)-imidazole-4-carboxamide (R04037, EC 3.5.4.19). Catalysed by phosphoribosyl-AMP cyclohydrolase: Tcr_0217.
4) 5-(5-Phospho-D-ribosylaminoformimino)-1-(5-phosphoribosyl)-imidazole-4-carboxamide <=> N-(5'-Phospho-D-1'-ribulosylformimino)-5-amino-1-(5''-phospho-D-ribosyl)-4-imidazolecarboxamide (R04640, EC 5.3.1.16). Catalysed by phosphoribosylformimino-5-aminoimidazole carboxamide ribotide isomerase: Tcr_1968.
5) N-(5'-Phospho-D-1'-ribulosylformimino)-5-amino-1-(5''-phospho-D-ribosyl)-4-imidazolecarboxamide <=> D-erythro-1-(Imidazol-4-yl)glycerol 3-phosphate. N-(5'-Phospho-D-1'-ribulosylformimino)-5-amino-1-(5''-phospho-D-ribosyl)-4-imidazolecarboxamide + L-Glutamine <=> D-erythro-1-(Imidazol-4-yl)glycerol 3-phosphate + 1-(5'-Phosphoribosyl)-5-amino-4-imidazolecarboxamide + L-Glutamate (R04558, EC 4.3.2.10). Catalysed by imidazole glycerol-phosphate synthase subunit HisF: Tcr_1969; imidazole glycerol-phosphate synthase subunit HisH: Tcr_1967.
6) D-erythro-1-(Imidazol-4-yl)glycerol 3-phosphate <=> 3-(Imidazol-4-yl)-2-oxopropyl phosphate. D-erythro-1-(Imidazol-4-yl)glycerol 3-phosphate <=> 3-(Imidazol-4-yl)-2-oxopropyl phosphate + H2O (R03457, EC 4.2.1.19). Catalysed by imidazoleglycerol-phosphate dehydratase: Tcr_1966.
7) 3-(Imidazol-4-yl)-2-oxopropyl phosphate <=> L-Histidinol phosphate. L-Histidinol phosphate + 2-Oxoglutarate <=> 3-(Imidazol-4-yl)-2-oxopropyl phosphate + L-Glutamate (R03243, EC 2.6.1.9). Catalysed by histidinol-phosphate aminotransferase: Tcr_0591, Tcr_1194.
8) L-Histidinol phosphate <=> L-Histidinol. Reaction R03013.
9) L-Histidinol <=> L-Histidinal. L-Histidinol + NAD+ <=> L-Histidinal + NADH + H+ (R03012, EC 1.1.1.23). Catalysed by histidinol dehydrogenase: Tcr_0989.
10) L-Histidinal <=> L-Histidine. L-Histidinal + H2O + NAD+ <=> L-Histidine + NADH + H+ (R01163, EC 1.1.1.23). Catalysed by histidinol dehydrogenase: Tcr_0989.

[Reaction sequence 4]
1) L-Glutamyl-tRNA(Glu) <=> (S)-4-Amino-5-oxopentanoate. Reaction R04109 (Tcr_0390), as in step 2 of reaction sequence 2.
2) (S)-4-Amino-5-oxopentanoate <=> 5-Aminolevulinate. Reaction R02272 (Tcr_1570), as in step 3 of reaction sequence 2.
3) 5-Aminolevulinate <=> Porphobilinogen. Reaction R00036 (Tcr_0154), as in step 4 of reaction sequence 2.
4) Porphobilinogen <=> Hydroxymethylbilane. Reaction R00084 (Tcr_0112), as in step 5 of reaction sequence 2.
5) Hydroxymethylbilane <=> Uroporphyrinogen III. Reaction R03165 (Tcr_0113), as in step 6 of reaction sequence 2.
6) Uroporphyrinogen III <=> Precorrin 2. 2 S-Adenosyl-L-methionine + Uroporphyrinogen III <=> 2 S-Adenosyl-L-homocysteine + Precorrin 2 (R03194, EC 2.1.1.107). Catalysed by uroporphyrin-III C-methyltransferase / precorrin-2 dehydrogenase / sirohydrochlorin ferrochelatase: Tcr_1160.
7) Precorrin 2 <=> Sirohydrochlorin. Precorrin 2 + NAD+ <=> Sirohydrochlorin + NADH + H+ (R03947, EC 1.3.1.76). Catalysed by uroporphyrin-III C-methyltransferase / precorrin-2 dehydrogenase / sirohydrochlorin ferrochelatase: Tcr_1160.
8) Sirohydrochlorin <=> Siroheme. Siroheme + 2 H+ <=> Fe2+ + Sirohydrochlorin (R02864, EC 4.99.1.4). Catalysed by uroporphyrin-III C-methyltransferase / precorrin-2 dehydrogenase / sirohydrochlorin ferrochelatase: Tcr_1160.

[Reaction sequence 5]
1) Phosphoenolpyruvate + D-Erythrose 4-phosphate <=> 2-Dehydro-3-deoxy-D-arabino-heptonate 7-phosphate. Phosphoenolpyruvate + D-Erythrose 4-phosphate + H2O <=> 2-Dehydro-3-deoxy-D-arabino-heptonate 7-phosphate + Orthophosphate (R01826, EC 2.5.1.54). Catalysed by 3-deoxy-7-phosphoheptulonate synthase: Tcr_1393.
2) 2-Dehydro-3-deoxy-D-arabino-heptonate 7-phosphate <=> 3-Dehydroquinate. 2-Dehydro-3-deoxy-D-arabino-heptonate 7-phosphate <=> 3-Dehydroquinate + Orthophosphate (R03083, EC 4.2.3.4). Catalysed by 3-dehydroquinate synthase: Tcr_2136.
3) 3-Dehydroquinate <=> 3-Dehydroshikimate. 3-Dehydroquinate <=> 3-Dehydroshikimate + H2O (R03084, EC 4.2.1.10). Catalysed by 3-dehydroquinate dehydratase II: Tcr_0445.
4) 3-Dehydroshikimate <=> Shikimate. Shikimate + NADP+ <=> 3-Dehydroshikimate + NADPH + H+ (R02413, EC 1.1.1.25). Catalysed by shikimate dehydrogenase: Tcr_0153.
5) Shikimate <=> Shikimate 3-phosphate. ATP + Shikimate <=> ADP + Shikimate 3-phosphate (R02412, EC 2.7.1.71). Catalysed by shikimate kinase: Tcr_2137.
6) Shikimate 3-phosphate <=> 5-O-(1-Carboxyvinyl)-3-phosphoshikimate. Phosphoenolpyruvate + Shikimate 3-phosphate <=> Orthophosphate + 5-O-(1-Carboxyvinyl)-3-phosphoshikimate (R03460, EC 2.5.1.19). Catalysed by 3-phosphoshikimate 1-carboxyvinyltransferase: Tcr_1196.
7) 5-O-(1-Carboxyvinyl)-3-phosphoshikimate <=> Chorismate. 5-O-(1-Carboxyvinyl)-3-phosphoshikimate <=> Chorismate + Orthophosphate (R01714, EC 4.2.3.5). Catalysed by chorismate synthase: Tcr_1538.

[Reaction sequence 6]
1) Chorismate <=> Anthranilate. Chorismate + Ammonia <=> Anthranilate + Pyruvate + H2O (R00985, EC 4.1.3.27). Catalysed by anthranilate synthase component I: Tcr_0266; anthranilate synthase component II: Tcr_0267. Alternatively: Chorismate + L-Glutamine <=> Anthranilate + Pyruvate + L-Glutamate (R00986, EC 4.1.3.27). Catalysed by anthranilate synthase component I: Tcr_0266; anthranilate synthase component II: Tcr_0267.
2) Anthranilate <=> N-(5-Phospho-D-ribosyl)anthranilate. N-(5-Phospho-D-ribosyl)anthranilate + Diphosphate <=> Anthranilate + 5-Phospho-alpha-D-ribose 1-diphosphate (R01073, EC 2.4.2.18). Catalysed by anthranilate phosphoribosyltransferase: Tcr_0268.
3) N-(5-Phospho-D-ribosyl)anthranilate <=> 1-(2-Carboxyphenylamino)-1-deoxy-D-ribulose 5-phosphate (R03509, EC 5.3.1.24). Catalysed by phosphoribosylanthranilate isomerase: Tcr_0802.
4) 1-(2-Carboxyphenylamino)-1-deoxy-D-ribulose 5-phosphate <=> Indoleglycerol phosphate. 1-(2-Carboxyphenylamino)-1-deoxy-D-ribulose 5-phosphate <=> Indoleglycerol phosphate + CO2 + H2O (R03508, EC 4.1.1.48). Catalysed by indole-3-glycerol phosphate synthase: Tcr_0269.
5) Indoleglycerol phosphate <=> L-Tryptophan. L-Serine + Indoleglycerol phosphate <=> L-Tryptophan + D-Glyceraldehyde 3-phosphate + H2O (R02722, EC 4.2.1.20). Catalysed by tryptophan synthase alpha chain: Tcr_0804; tryptophan synthase beta chain: Tcr_0803, Tcr_1989.

[Reaction sequence 7]
1) L-Aspartate <=> 4-Phospho-L-aspartate. ATP + L-Aspartate <=> ADP + 4-Phospho-L-aspartate (R00480, EC 2.7.2.4). Catalysed by aspartate kinase: Tcr_0521, Tcr_1589.
2) 4-Phospho-L-aspartate <=> L-Aspartate 4-semialdehyde. L-Aspartate 4-semialdehyde + Orthophosphate + NADP+ <=> 4-Phospho-L-aspartate + NADPH + H+ (R02291, EC 1.2.1.11). Catalysed by aspartate-semialdehyde dehydrogenase: Tcr_0800.
3) L-Aspartate 4-semialdehyde <=> L-Homoserine. L-Homoserine + NAD+ <=> L-Aspartate 4-semialdehyde + NADH + H+ (R01773, EC 1.1.1.3). Catalysed by homoserine dehydrogenase: Tcr_1251. Alternatively: L-Homoserine + NADP+ <=> L-Aspartate 4-semialdehyde + NADPH + H+ (R01775, EC 1.1.1.3). Catalysed by homoserine dehydrogenase: Tcr_1251.
4) L-Homoserine <=> O-Phospho-L-homoserine. ATP + L-Homoserine <=> ADP + O-Phospho-L-homoserine (R01771, EC 2.7.1.39). Catalysed by homoserine kinase type II: Tcr_0043.
5) O-Phospho-L-homoserine <=> L-Threonine. O-Phospho-L-homoserine + H2O <=> L-Threonine + Orthophosphate (R01466, EC 4.2.3.1). Catalysed by threonine synthase: Tcr_1249.

[Reaction sequence 8]
1) 3-Methyl-2-oxobutanoic acid + Acetyl-CoA <=> alpha-Isopropylmalate. alpha-Isopropylmalate + CoA <=> Acetyl-CoA + 3-Methyl-2-oxobutanoic acid + H2O (R01213, EC 2.3.3.13). Catalysed by 2-isopropylmalate synthase: Tcr_0611, Tcr_1878.
2) alpha-Isopropylmalate <=> (2R,3S)-3-Isopropylmalate. alpha-Isopropylmalate <=> 2-Isopropylmaleate + H2O (R03968, EC 4.2.1.33). Catalysed by 3-isopropylmalate/(R)-2-methylmalate dehydratase large subunit: Tcr_0795; 3-isopropylmalate/(R)-2-methylmalate dehydratase small subunit: Tcr_0796. Then: (2R,3S)-3-Isopropylmalate <=> 2-Isopropylmaleate + H2O (R04001, EC 4.2.1.33). Catalysed by 3-isopropylmalate/(R)-2-methylmalate dehydratase large subunit: Tcr_0795; 3-isopropylmalate/(R)-2-methylmalate dehydratase small subunit: Tcr_0796.
3) (2R,3S)-3-Isopropylmalate => 4-Methyl-2-oxopentanoate. (2R,3S)-3-Isopropylmalate + NAD+ <=> (2S)-2-Isopropyl-3-oxosuccinate + NADH + H+ (R04426, EC 1.1.1.85). Catalysed by 3-isopropylmalate dehydrogenase: Tcr_0797. Then: 4-Methyl-2-oxopentanoate + CO2 <=> (2S)-2-Isopropyl-3-oxosuccinate (R01652). Non-enzymatic.

[Reaction sequence 9 (genes listed for only part of it)]
1) Dimethylallyl diphosphate + Isopentenyl diphosphate <=> Geranyl diphosphate. Dimethylallyl diphosphate + Isopentenyl diphosphate <=> Diphosphate + Geranyl diphosphate (R01658, EC 2.5.1.1). Catalysed by farnesyl diphosphate synthase: Tcr_1388.
2) Geranyl diphosphate + Isopentenyl diphosphate <=> trans,trans-Farnesyl diphosphate. Geranyl diphosphate + Isopentenyl diphosphate <=> Diphosphate + trans,trans-Farnesyl diphosphate (R02003, EC 2.5.1.10). Catalysed by farnesyl diphosphate synthase: Tcr_1388.
3) trans,trans-Farnesyl diphosphate + Isopentenyl diphosphate <=> Geranylgeranyl diphosphate. Reaction R02061.

[Reaction sequence 10 (genes listed for only part of it)]
1) GTP <=> 2,5-Diamino-6-(5-phospho-D-ribosylamino)pyrimidin-4(3H)-one. GTP + 4 H2O <=> Formate + 2,5-Diamino-6-(5-phospho-D-ribosylamino)pyrimidin-4(3H)-one + 2 Orthophosphate (R00425, EC 3.5.4.25). Catalysed by 3,4-dihydroxy 2-butanone 4-phosphate synthase / GTP cyclohydrolase II: Tcr_1398.
2) 2,5-Diamino-6-(5-phospho-D-ribosylamino)pyrimidin-4(3H)-one <=> 5-Amino-6-(5'-phosphoribosylamino)uracil. 2,5-Diamino-6-(5-phospho-D-ribosylamino)pyrimidin-4(3H)-one + H2O <=> 5-Amino-6-(5'-phosphoribosylamino)uracil + Ammonia (R03459, EC 3.5.4.26). Catalysed by diaminohydroxyphosphoribosylaminopyrimidine deaminase / 5-amino-6-(5-phosphoribosylamino)uracil reductase: Tcr_1400.
3) 5-Amino-6-(5'-phosphoribosylamino)uracil <=> 5-Amino-6-(5'-phospho-D-ribitylamino)uracil. 5-Amino-6-(5'-phospho-D-ribitylamino)uracil + NADP+ <=> 5-Amino-6-(5'-phosphoribosylamino)uracil + NADPH + H+ (R03458, EC 1.1.1.193). Catalysed by diaminohydroxyphosphoribosylaminopyrimidine deaminase / 5-amino-6-(5-phosphoribosylamino)uracil reductase: Tcr_1400.
4) 5-Amino-6-(5'-phospho-D-ribitylamino)uracil <=> 5-Amino-6-(1-D-ribitylamino)uracil. Reaction R07280.
5) New starting compound: D-Ribulose 5-phosphate <=> L-3,4-Dihydroxybutan-2-one 4-phosphate. D-Ribulose 5-phosphate <=> L-3,4-Dihydroxybutan-2-one 4-phosphate + Formate (R07281, EC 4.1.99.12). Catalysed by 3,4-dihydroxy 2-butanone 4-phosphate synthase / GTP cyclohydrolase II: Tcr_1398.
6) 5-Amino-6-(1-D-ribitylamino)uracil + L-3,4-Dihydroxybutan-2-one 4-phosphate <=> 6,7-Dimethyl-8-(D-ribityl)lumazine. 5-Amino-6-(1-D-ribitylamino)uracil + L-3,4-Dihydroxybutan-2-one 4-phosphate <=> 6,7-Dimethyl-8-(D-ribityl)lumazine + 2 H2O + Orthophosphate (R04457, EC 2.5.1.78). Catalysed by 6,7-dimethyl-8-ribityllumazine synthase: Tcr_1397.
7) 6,7-Dimethyl-8-(D-ribityl)lumazine <=> Riboflavin. 2 6,7-Dimethyl-8-(D-ribityl)lumazine <=> Riboflavin + 5-Amino-6-(1-D-ribitylamino)uracil (R00066, EC 2.5.1.9). Catalysed by riboflavin synthase: Tcr_1399.
8) Riboflavin <=> FMN. ATP + Riboflavin <=> ADP + FMN (R00549, EC 2.7.1.26). Catalysed by riboflavin kinase / FMN adenylyltransferase: Tcr_0494.
9) FMN <=> FAD. ATP + FMN <=> Diphosphate + FAD (R00161, EC 2.7.7.2). Catalysed by riboflavin kinase / FMN adenylyltransferase: Tcr_0494.

[Reaction sequence 11 (genes listed for only part of it)]
1) L-Aspartate <=> 4-Phospho-L-aspartate. Reaction R00480 (Tcr_0521, Tcr_1589), as in step 1 of reaction sequence 7.
2) 4-Phospho-L-aspartate <=> L-Aspartate 4-semialdehyde. Reaction R02291 (Tcr_0800), as in step 2 of reaction sequence 7.
3) L-Aspartate 4-semialdehyde <=> (2S,4S)-4-Hydroxy-2,3,4,5-tetrahydrodipicolinate. L-Aspartate 4-semialdehyde + Pyruvate <=> (2S,4S)-4-Hydroxy-2,3,4,5-tetrahydrodipicolinate + H2O (R10147, EC 4.3.3.7). Catalysed by 4-hydroxy-tetrahydrodipicolinate synthase: Tcr_1552.
4) (2S,4S)-4-Hydroxy-2,3,4,5-tetrahydrodipicolinate <=> 2,3,4,5-Tetrahydrodipicolinate. 2,3,4,5-Tetrahydrodipicolinate + NAD+ + H2O <=> (2S,4S)-4-Hydroxy-2,3,4,5-tetrahydrodipicolinate + NADH + H+ (R04198, EC 1.17.1.8). Catalysed by 4-hydroxy-tetrahydrodipicolinate reductase: Tcr_0872. Alternatively: 2,3,4,5-Tetrahydrodipicolinate + NADP+ + H2O <=> (2S,4S)-4-Hydroxy-2,3,4,5-tetrahydrodipicolinate + NADPH + H+ (R04199, EC 1.17.1.8). Catalysed by 4-hydroxy-tetrahydrodipicolinate reductase: Tcr_0872.
5) 2,3,4,5-Tetrahydrodipicolinate <=> LL-2,6-Diaminoheptanedioate. Reaction R07613.
6) LL-2,6-Diaminoheptanedioate <=> meso-2,6-Diaminoheptanedioate (R02735, EC 5.1.1.7). Catalysed by diaminopimelate epimerase: Tcr_0405.
7) meso-2,6-Diaminoheptanedioate <=> L-Lysine. meso-2,6-Diaminoheptanedioate <=> L-Lysine + CO2 (R00451, EC 4.1.1.20). Catalysed by diaminopimelate decarboxylase: Tcr_1847.

[Reaction sequence 12 (genes listed for only part of it)]
1) Chorismate <=> 4-Hydroxybenzoate. 4-Hydroxybenzoate + Pyruvate <=> Chorismate (R01302, EC 4.1.3.40). Catalysed by chorismate lyase: Tcr_2154.
2) 4-Hydroxybenzoate + all-trans-Polyprenyl diphosphate <=> 4-Hydroxy-3-polyprenylbenzoate. all-trans-Polyprenyl diphosphate + 4-Hydroxybenzoate <=> 4-Hydroxy-3-polyprenylbenzoate + Diphosphate (R05000, EC 2.5.1.39). Catalysed by 4-hydroxybenzoate polyprenyltransferase: Tcr_2161.
3) 4-Hydroxy-3-polyprenylbenzoate <=> 2-Polyprenylphenol. Reaction R04985.
4) 2-Polyprenylphenol <=> 2-Polyprenyl-6-hydroxyphenol. 2-Polyprenylphenol + NADPH + H+ + Oxygen <=> 2-Polyprenyl-6-hydroxyphenol + NADP+ + H2O (R08768, EC 1.14.13.240). Catalysed by 2-polyprenylphenol 6-hydroxylase: Tcr_1557.
5) 2-Polyprenyl-6-hydroxyphenol <=> 2-Polyprenyl-6-methoxyphenol. 2-Polyprenyl-6-hydroxyphenol + S-Adenosyl-L-methionine <=> 2-Polyprenyl-6-methoxyphenol + S-Adenosyl-L-homocysteine (R08769, EC 2.1.1.222). Catalysed by 2-polyprenyl-6-hydroxyphenyl methylase / 3-demethylubiquinone-9 3-methyltransferase: Tcr_1190.
6) 2-Polyprenyl-6-methoxyphenol <=> 2-Methoxy-6-all-trans-polyprenyl-1,4-benzoquinol. 2-Polyprenyl-6-methoxyphenol + Oxygen <=> 2-Methoxy-6-all-trans-polyprenyl-1,4-benzoquinol + H2O (R12658, EC 1.14.13.-). Catalysed by 2-octaprenyl-6-methoxyphenol hydroxylase: Tcr_1558.
7) 2-Methoxy-6-all-trans-polyprenyl-1,4-benzoquinol <=> 5-Methoxy-2-methyl-3-(all-trans-polyprenyl)benzene-1,4-diol. S-Adenosyl-L-methionine + 2-Methoxy-6-all-trans-polyprenyl-1,4-benzoquinol <=> S-Adenosyl-L-homocysteine + 5-Methoxy-2-methyl-3-(all-trans-polyprenyl)benzene-1,4-diol (R09737, EC 2.1.1.201). Catalysed by demethylmenaquinone methyltransferase / 2-methoxy-6-polyprenyl-1,4-benzoquinol methylase: Tcr_0402.
8) 5-Methoxy-2-methyl-3-(all-trans-polyprenyl)benzene-1,4-diol <=> 3-Demethylubiquinol. Reaction R12067.
9) 3-Demethylubiquinol <=> Ubiquinol. S-Adenosyl-L-methionine + 3-Demethylubiquinol <=> S-Adenosyl-L-homocysteine + Ubiquinol (R12657, EC 2.1.1.64). Catalysed by 2-polyprenyl-6-hydroxyphenyl methylase / 3-demethylubiquinone-9 3-methyltransferase: Tcr_1190.

[Reaction sequence 13 (genes listed for only part of it)]
1) Acetyl-CoA <=> Acetoacetyl-CoA. Reaction R00238.
2) Acetoacetyl-CoA + Acetyl-CoA <=> (S)-3-Hydroxy-3-methylglutaryl-CoA. (S)-3-Hydroxy-3-methylglutaryl-CoA + CoA <=> Acetyl-CoA + H2O + Acetoacetyl-CoA (R01978, EC 2.3.3.10). Catalysed by hydroxymethylglutaryl-CoA synthase: Tcr_1719.
3) (S)-3-Hydroxy-3-methylglutaryl-CoA <=> (R)-Mevalonate. (R)-Mevalonate + CoA + 2 NADP+ <=> (S)-3-Hydroxy-3-methylglutaryl-CoA + 2 NADPH + 2 H+ (R02082, EC 1.1.1.34). Catalysed by hydroxymethylglutaryl-CoA reductase (NADPH): Tcr_1717.
4) (R)-Mevalonate <=> (R)-5-Phosphomevalonate. ATP + (R)-Mevalonate <=> ADP + (R)-5-Phosphomevalonate (R02245, EC 2.7.1.36). Catalysed by mevalonate kinase: Tcr_1732, Tcr_1733.
5) (R)-5-Phosphomevalonate <=> (R)-5-Diphosphomevalonate. Reaction R03245.
6) (R)-5-Diphosphomevalonate <=> Isopentenyl diphosphate. ATP + (R)-5-Diphosphomevalonate <=> ADP + Orthophosphate + Isopentenyl diphosphate + CO2 (R01121, EC 4.1.1.33). Catalysed by diphosphomevalonate decarboxylase: Tcr_1734.
7) Isopentenyl diphosphate <=> Dimethylallyl diphosphate (R01123, EC 5.3.3.2). Catalysed by isopentenyl-diphosphate Delta-isomerase: Tcr_1718.

[Reaction sequence 14 (genes listed for only part of it)]
1) Ammonia <=> L-Glutamine. ATP + L-Glutamate + Ammonia <=> ADP + Orthophosphate + L-Glutamine (R00253, EC 6.3.1.2). Catalysed by glutamine synthetase: Tcr_0536, Tcr_1347, Tcr_1798.
2) L-Glutamine <=> Carbamoyl phosphate. 2 ATP + L-Glutamine + HCO3- + H2O <=> 2 ADP + Orthophosphate + L-Glutamate + Carbamoyl phosphate (R00575, EC 6.3.5.5). Catalysed by carbamoyl-phosphate synthase large subunit: Tcr_0879; carbamoyl-phosphate synthase small subunit: Tcr_0878.
3) Carbamoyl phosphate <=> L-Citrulline. Carbamoyl phosphate + L-Ornithine <=> Orthophosphate + L-Citrulline (R01398, EC 2.1.3.3). Catalysed by ornithine carbamoyltransferase: Tcr_0532.
4) L-Citrulline <=> N-(L-Arginino)succinate. ATP + L-Citrulline + L-Aspartate <=> AMP + Diphosphate + N-(L-Arginino)succinate (R01954, EC 6.3.4.5). Catalysed by argininosuccinate synthase: Tcr_0914.
5) N-(L-Arginino)succinate <=> L-Arginine. N-(L-Arginino)succinate <=> Fumarate + L-Arginine (R01086, EC 4.3.2.1). Catalysed by argininosuccinate lyase: Tcr_0110.
6) L-Arginine <=> CO2 + Ammonia. Reaction R13308.

[Reaction sequence 15 (genes listed for only part of it)]
1) L-Valine <=> 3-Methyl-2-oxobutanoic acid. Reaction R01214 (Tcr_0534), as in step 5 of reaction sequence 1.
2) 3-Methyl-2-oxobutanoic acid <=> 2-Dehydropantoate. 5,10-Methylenetetrahydrofolate + 3-Methyl-2-oxobutanoic acid + H2O <=> Tetrahydrofolate + 2-Dehydropantoate (R01226, EC 2.1.2.11). Catalysed by 3-methyl-2-oxobutanoate hydroxymethyltransferase: Tcr_1526.
3) 2-Dehydropantoate <=> (R)-Pantoate. Reaction R02472.
4) New starting compound: L-Aspartate <=> beta-Alanine. L-Aspartate <=> beta-Alanine + CO2 (R00489, EC 4.1.1.11). Catalysed by aspartate 1-decarboxylase: Tcr_1522.
5) (R)-Pantoate + beta-Alanine <=> Pantothenate. ATP + (R)-Pantoate + beta-Alanine <=> AMP + Diphosphate + Pantothenate (R02473, EC 6.3.2.1). Catalysed by pantoate--beta-alanine ligase: Tcr_1525.

[Reaction sequence 16 (genes listed for only part of it)]
1) D-Glucose 1-phosphate <=> ADP-glucose. ATP + D-Glucose 1-phosphate <=> Diphosphate + ADP-glucose (R00948, EC 2.7.7.27). Catalysed by glucose-1-phosphate adenylyltransferase: Tcr_0508.
2) ADP-glucose <=> Amylose. ADP-glucose + Amylose <=> ADP + Amylose (R02421, EC 2.4.1.21). Catalysed by starch synthase: Tcr_0512.
3) Amylose <=> Starch (R02110, EC 2.4.1.18). Catalysed by 1,4-alpha-glucan branching enzyme: Tcr_0511.
4) Starch <=> Maltodextrin. Reaction R11261.
5) Maltodextrin <=> 1-alpha-D-[(1->4)-alpha-D-Glucosyl](n-1)-alpha-D-glucopyranoside. Reaction R01824.
6) 1-alpha-D-[(1->4)-alpha-D-Glucosyl](n-1)-alpha-D-glucopyranoside <=> alpha,alpha-Trehalose. Reaction R11256.

[Further reactions]
- D-Ribulose 1,5-bisphosphate <=> 2-Phosphoglycolate + 3-Phospho-D-glycerate. D-Ribulose 1,5-bisphosphate + Oxygen <=> 3-Phospho-D-glycerate + 2-Phosphoglycolate (R03140, EC 4.1.1.39). Catalysed by ribulose-bisphosphate carboxylase large chain: Tcr_0424, Tcr_0427, Tcr_0838; ribulose-bisphosphate carboxylase small chain: Tcr_0428, Tcr_0839.
- 2-Phosphoglycolate <=> Glycolate. 2-Phosphoglycolate + H2O <=> Glycolate + Orthophosphate (R01334, EC 3.1.3.18). Catalysed by phosphoglycolate phosphatase: Tcr_0265, Tcr_0705.
- Glycine <=> L-Serine. 5,10-Methylenetetrahydrofolate + Glycine + H2O <=> Tetrahydrofolate + L-Serine (R00945, EC 2.1.2.1). Catalysed by glycine hydroxymethyltransferase: Tcr_1402.
- Glycine <=> Ammonia. Glycine + Tetrahydrofolate + NAD+ <=> 5,10-Methylenetetrahydrofolate + Ammonia + CO2 + NADH + H+ (R01221, EC 1.4.1.27). Catalysed by dihydrolipoyl dehydrogenase: Tcr_1003, Tcr_1491; glycine cleavage system H protein: Tcr_1850.
- 1,4-Dihydroxy-2-naphthoate + all-trans-Polyprenyl diphosphate <=> Demethylmenaquinol. all-trans-Polyprenyl diphosphate + 1,4-Dihydroxy-2-naphthoate <=> Demethylmenaquinol + Diphosphate + CO2 (R10757, EC 2.5.1.74). Catalysed by 1,4-dihydroxy-2-naphthoate polyprenyltransferase: Tcr_1307.
- Demethylmenaquinol <=> Menaquinol. Demethylmenaquinol + S-Adenosyl-L-methionine <=> Menaquinol + S-Adenosyl-L-homocysteine (R09736, EC 2.1.1.163). Catalysed by demethylmenaquinone methyltransferase / 2-methoxy-6-polyprenyl-1,4-benzoquinol methylase: Tcr_0402.
- D-Mannose 6-phosphate <=> D-Mannose 1-phosphate (R01818, EC 5.4.2.8). Catalysed by phosphomannomutase / phosphoglucomutase: Tcr_1677, Tcr_1905.
- D-Mannose 1-phosphate <=> GDP-mannose. GTP + D-Mannose 1-phosphate <=> Diphosphate + GDP-mannose (R00885, EC 2.7.7.13). Catalysed by mannose-1-phosphate guanylyltransferase: Tcr_1678.
- Anthraniloyl-CoA <=> 2-Methylquinolin-4-ol. Anthraniloyl-CoA + 2 Malonyl-CoA <=> 2-Methylquinolin-4-ol + 3 CO2 + 3 CoA (R12049, EC 2.3.1.-). Catalysed by acyl carrier protein: Tcr_0713.
- Indoleglycerol phosphate <=> Indole. Indoleglycerol phosphate <=> Indole + D-Glyceraldehyde 3-phosphate (R02340, EC 4.2.1.20). Catalysed by tryptophan synthase alpha chain: Tcr_0804; tryptophan synthase beta chain: Tcr_0803, Tcr_1989.
- L-Methionine <=> S-Adenosyl-L-methionine. Orthophosphate + Diphosphate + S-Adenosyl-L-methionine <=> ATP + L-Methionine + H2O (R00177, EC 2.5.1.6). Catalysed by S-adenosylmethionine synthetase: Tcr_1821.
- Acetyl-CoA + Oxaloacetate <=> Citrate. Citrate + CoA <=> Acetyl-CoA + H2O + Oxaloacetate (R00351, EC 2.3.3.1, 2.3.3.5). Catalysed by citrate synthase: Tcr_0350.
- Citrate <=> cis-Aconitate. Citrate <=> cis-Aconitate + H2O (R01325, EC 4.2.1.3). Catalysed by aconitate hydratase 2 / 2-methylisocitrate dehydratase: Tcr_1142.
- cis-Aconitate <=> Isocitrate. Isocitrate <=> cis-Aconitate + H2O (R01900, EC 4.2.1.3). Catalysed by aconitate hydratase 2 / 2-methylisocitrate dehydratase: Tcr_1142.
- L-Serine <=> O-Acetyl-L-serine. L-Serine + Acetyl-CoA <=> O-Acetyl-L-serine + CoA (R00586, EC 2.3.1.30). Catalysed by serine O-acetyltransferase: Tcr_0616.
- dTDP-glucose <=> dTDP-4-oxo-6-deoxy-D-glucose. dTDP-glucose <=> dTDP-4-oxo-6-deoxy-D-glucose + H2O (R06513, EC 4.2.1.46). Catalysed by dTDP-glucose 4,6-dehydratase: Tcr_1462.
- dTDP-4-oxo-6-deoxy-D-glucose <=> dTDP-4-dehydro-beta-L-rhamnose (R06514, EC 5.1.3.13). Catalysed by dTDP-4-dehydrorhamnose 3,5-epimerase: Tcr_1686.
- Chorismate <=> Prephenate (R01715, EC 5.4.99.5). Catalysed by chorismate mutase / prephenate dehydratase: Tcr_1193.
- Prephenate <=> Phenylpyruvate. Prephenate <=> Phenylpyruvate + H2O + CO2 (R01373, EC 4.2.1.51). Catalysed by chorismate mutase / prephenate dehydratase: Tcr_1193.
- Phenylpyruvate <=> L-Phenylalanine. L-Phenylalanine + 2-Oxoglutarate <=> Phenylpyruvate + L-Glutamate (R00694, EC 2.6.1.1, 2.6.1.9). Catalysed by aspartate aminotransferase: Tcr_1755; histidinol-phosphate aminotransferase: Tcr_0591, Tcr_1194.
- L-Arogenate <=> L-Phenylalanine. L-Arogenate <=> L-Phenylalanine + H2O + CO2 (R00691, EC 4.2.1.51). Catalysed by chorismate mutase / prephenate dehydratase: Tcr_1193.
- L-Glutamate + L-Cysteine => gamma-L-Glutamyl-L-cysteine. ATP + L-Glutamate + L-Cysteine <=> ADP + Orthophosphate + gamma-L-Glutamyl-L-cysteine (R00894, EC 6.3.2.2). Catalysed by glutamate---cysteine ligase: Tcr_1824.

The pathway described above: Biosynthesis of secondary metabolites - Hydrogenovibrio crunogenus
KEGG pathway tcx01110
Class: Pathway map
